Linum_usitatissimum_SEED_model (dengxiao01/model_contorl): Cysteine and methionine metabolism
Organism: Linum usitatissimum
25 reactions and 61 genes.
The model file names no subsystems; reactions are grouped by the subsystem or pathway that their identifiers have in BiGG, VMH, KEGG or MetaCyc, so a group may be only a fragment of its pathway.

- H2O + ATP + L-Methionine -> Phosphate + PPi + S-Adenosyl-L-methionine + H+ in the nucleus_0. ATP L methionine S adenosyltransferase n0 (EC 2.5.1.6), encoded by Lus10038044 or Lus10001395 or Lus10010070 or Lus10026541 or Lus10023007 or Lus10004522 or Lus10009985 or Lus10013828.
- Acetyl-CoA + L-Serine -> CoA + O-Acetyl-L-serine in the cytosol_0. acetyl CoA L serine O acetyltransferase (EC 2.3.1.30), encoded by Lus10040503 or Lus10008567 or Lus10032686 or Lus10016603 or Lus10010679.
- H2S + O-Acetyl-L-serine <-> Acetate + L-Cysteine in the cytosol_0. O3 acetyl L serine hydrogen sulfide 2 amino 2 carboxyethyltransferase (EC 2.5.1.47, 2.5.1.65), encoded by Lus10027056 or Lus10036370 or Lus10019002 or Lus10015947 or Lus10019003 or Lus10025589 or Lus10014765.
- L-Cysteine + O-Acetyl-L-homoserine <-> Acetate + H+ + Cystathionine in the cytosol_0. O-Acetyl-L-homoserine succinate-lyase (adding cysteine) (EC 2.5.1.48), encoded by unknown gene.
- Acetyl-CoA + L-Serine -> CoA + O-Acetyl-L-serine in the stroma_0. acetyl CoA L serine O acetyltransferase d0 (EC 2.3.1.30), encoded by Lus10040503 or Lus10008567 or Lus10032686 or Lus10016603 or Lus10010679.
- H2S + O-Acetyl-L-serine <-> Acetate + L-Cysteine in the stroma_0. O3 acetyl L serine hydrogen sulfide 2 amino 2 carboxyethyltransferase d0 (EC 2.5.1.47, 2.5.1.65), encoded by Lus10027056 or Lus10036370 or Lus10019002 or Lus10015947 or Lus10019003 or Lus10025589 or Lus10014765.
- Acetyl-CoA + L-Serine -> CoA + O-Acetyl-L-serine in the mitochondria_0. acetyl CoA L serine O acetyltransferase m0 (EC 2.3.1.30), encoded by Lus10040503 or Lus10008567 or Lus10032686 or Lus10016603 or Lus10010679.
- H2S + O-Acetyl-L-serine <-> Acetate + L-Cysteine in the mitochondria_0. O3 acetyl L serine hydrogen sulfide 2 amino 2 carboxyethyltransferase m0 (EC 2.5.1.47, 2.5.1.65), encoded by Lus10027056 or Lus10036370 or Lus10019002 or Lus10015947 or Lus10019003 or Lus10025589 or Lus10014765.
- Homocysteine + 5-Methyltetrahydrofolate <-> L-Methionine + Tetrahydrofolate in the peroxisome_0. 5-Methyltetrahydrofolate:L-homocysteine S-methyltransferase (EC 2.1.1.13), encoded by Lus10020273 or Lus10003363 or Lus10002620 or Lus10008422.
- O2 + 1,2-dihydroxy-3-keto-5-methylthiopentene -> Formate + 2 H+ + 4-methylthio 2-oxobutyrate in the cytosol_0. 1 2 dihydroxy 5 methylthiopent 1 en 3 one oxygen oxidoreductase formate forming (EC 1.13.11.54), encoded by Lus10006617 or Lus10021902 or Lus10039375.
- methylthioribulose-1-phosphate -> H2O + 2,3-diketo5-methylthio-1-phosphopentane in the stroma_0. S-Methyl-5-thio-D-ribulose-1-phosphate hydro-lyase (EC 4.2.1.109), encoded by Lus10009198.
- 2-Hydroxy-3-keto-5-methylthiopentenyl-1-phosphate -> 2,3-diketo5-methylthio-1-phosphopentane in the stroma_0. 2 3 diketo 5 methylthiopentyl 1 phosphate keto enol isomerase d0 (EC 3.1.3.77, 5.3.2.5), encoded by Lus10009198.
- H2O + 2-Hydroxy-3-keto-5-methylthiopentenyl-1-phosphate <-> Phosphate + 1,2-dihydroxy-3-keto-5-methylthiopentene in the stroma_0. 2 hydroxy 5 methylthio 3 oxopent 1 enyl phosphate phosphohydrolase d0 (EC 3.1.3.77, 3.1.3.87), encoded by Lus10009198.
- H2O + (2R)-2-azaniumyl-4-{[(2R)-2-azaniumyl-2-carboxylatoethyl]sulfanyl}butanoate -> NH3 + Pyruvate + Homocysteine in the stroma_0. L cystathionine L homocysteine lyase deaminating pyruvate forming d0 (EC 4.4.1.8), encoded by Lus10027313 or Lus10039016.
- Homocysteine + 5-Methyltetrahydrofolate <-> L-Methionine + Tetrahydrofolate in the stroma_0. 5-Methyltetrahydrofolate:L-homocysteine S-methyltransferase (EC 2.1.1.13), encoded by Lus10020273 or Lus10003363 or Lus10002620 or Lus10008422.
- H2O + ATP + L-Methionine -> Phosphate + PPi + S-Adenosyl-L-methionine + H+ in the cytosol_0. ATP L methionine S adenosyltransferase (EC 2.5.1.6), encoded by Lus10038044 or Lus10001395 or Lus10010070 or Lus10026541 or Lus10023007 or Lus10004522 or Lus10009985 or Lus10013828.
- S-Adenosyl-L-methionine <-> H+ + 5-Methylthioadenosine + 1-Aminocyclopropane-1-carboxylate in the cytosol_0. S adenosyl L methionine methylthioadenosine lyase 1 aminocyclopropane 1 carboxylate forming (EC 4.4.1.14), encoded by Lus10039647 or Lus10036396 or Lus10024673 or Lus10007714 or Lus10032695 or Lus10008579 or Lus10017521 or Lus10011565 or Lus10007910 or Lus10032301 or Lus10007223 or Lus10010243.
- H2O + 5-Methylthioadenosine <-> Adenine + 5-Methylthio-D-ribose in the cytosol_0. Methylthioadenosine methylthioribohydrolase (EC 3.2.2.16, 3.2.2.9), encoded by Lus10026287 or Lus10042387.
- ATP + 5-Methylthio-D-ribose -> ADP + H+ + methylthioribose-1-phosphate in the cytosol_0. ATP:S5-methyl-5-thio-D-ribose 1-phosphotransferase (EC 2.7.1.100), encoded by Lus10002806.
- methylthioribose-1-phosphate <-> methylthioribulose-1-phosphate in the cytosol_0. 5-Methylthio-5-deoxy-D-ribose-1-phosphate ketol-isomerase (EC 5.3.1.23), encoded by Lus10001970 or Lus10008417.
- methylthioribulose-1-phosphate -> H2O + 2,3-diketo5-methylthio-1-phosphopentane in the cytosol_0. S-Methyl-5-thio-D-ribulose-1-phosphate hydro-lyase (EC 4.2.1.109), encoded by Lus10009198.
- S-Adenosyl-L-methionine + Homocysteine -> S-Adenosyl-homocysteine + L-Methionine + H+ in the cytosol_0. S-Adenosyl-L-methionine:L-homocysteine S-methyltransferase (EC 2.1.1.10), encoded by Lus10039356 or Lus10034320 or Lus10006602 or Lus10041451 or Lus10014686 or Lus10006901.
- H2O + S-Adenosyl-homocysteine <-> Homocysteine + Adenosine in the cytosol_0. S-Adenosyl-L-homocysteine hydrolase (EC 3.3.1.1), encoded by Lus10043156 or Lus10032593 or Lus10022560 or Lus10016645.
- Homocysteine + 5-Methyltetrahydrofolate <-> L-Methionine + Tetrahydrofolate in the cytosol_0. 5-Methyltetrahydrofolate:L-homocysteine S-methyltransferase (EC 2.1.1.13), encoded by Lus10020273 or Lus10003363 or Lus10002620 or Lus10008422.
- H2O + L-Methionine -> NH3 + 2-Oxobutyrate + MTTL in the cytosol_0. L methionine methanethiol lyase deaminating2 oxobutanoate forming (EC 4.4.1.11), encoded by Lus10023884 or Lus10014390 or Lus10005369 or Lus10027728.

Genes: Lus10038044, Lus10001395, Lus10010070, Lus10026541, Lus10023007, Lus10004522, Lus10009985, Lus10013828, Lus10039647, Lus10036396, Lus10024673, Lus10007714, Lus10032695, Lus10008579, Lus10017521, Lus10011565, Lus10007910, Lus10032301, Lus10007223, Lus10010243, Lus10043156, Lus10032593, Lus10022560, Lus10016645, Lus10040503, Lus10008567, Lus10032686, Lus10016603, Lus10010679, Lus10039356, Lus10034320, Lus10006602, Lus10041451, Lus10014686, Lus10006901, Lus10023884, Lus10014390, Lus10005369, Lus10027728, Lus10027056, Lus10036370, Lus10019002, Lus10015947, Lus10019003, Lus10025589, Lus10014765, Lus10020273, Lus10003363, Lus10002620, Lus10008422, Lus10026287, Lus10042387, Lus10002806, Lus10001970, Lus10008417, Lus10006617, Lus10021902, Lus10039375, Lus10009198, Lus10027313, Lus10039016